Amino acid metabolism in Yarrowia lipolytica
Subsystem of Genome-scale model of Yarrowia lipolytica W29 (yhong075-sketch/iyali26_gem), a genome-scale metabolic model of Yarrowia lipolytica. It holds 5 reactions.

- 2-oxoglutarate + 5-aminopentanoate <=> L-glutamate + 5-Oxopentanoate in the cytoplasm. 5-aminopentanoate:2-oxoglutarate aminotransferase (EC 2.6.1.48), no gene assigned.
- H2O + Gly-Asp => L-aspartate + L-glycine in the vacuole. cytosol nonspecific dipeptidase, no gene assigned.
- H2O + Ala-Gly => L-glycine + L-alanine in the vacuole. cytosol nonspecific dipeptidase, no gene assigned.
- H+_p+1 [cytoplasm] + Gly-Pro [cytoplasm] <=> H+_p+1 [vacuole] + Gly-Pro [vacuole]. Gly-Pro transport via proton antiport, no gene assigned.
- H2O + Gly-Pro => L-glycine + L-proline in the vacuole. cytosol nonspecific dipeptidase, no gene assigned.